Glycolysis / Gluconeogenesis in Amycolatopsis mediterranei (strain U-32)
Subsystem of Path2Models BMID000000141093, a genome-scale metabolic model of Amycolatopsis mediterranei (strain U-32). It holds 47 reactions and 139 genes.
The model assigns no subsystems; reactions are grouped by the KEGG pathway of their KEGG reaction, so a group may be only a fragment of its pathway. Arrows are two-way because the pipeline did not curate directions.

1. D-fructose-1,6-bisphosphate D-glyceraldehyde-3-phosphate-lyase (glycerone-phosphate-forming), EC 4.1.2.13
   D-fructofuranose 1,6-bisphosphate(4-) ⇌ D-glyceraldehyde 3-phosphate + glycerone phosphate  (intracellular)
   Genes: AMED_3923 or AMED_9110 or MetaCyc_GCZN_3905_MONOMER or MetaCyc_GCZN_7187_MONOMER or MetaCyc_GCZN_9036_MONOMER
   KEGG R01068, R01070

2. D-glyceraldehyde-3-phosphate:NAD+ oxidoreductase (phosphorylating), EC 1.2.1.12, 1.2.1.13, 1.2.1.59
   H(+) + NADH(2-) + 3-phosphonato-D-glyceroyl phosphate(4-) ⇌ D-glyceraldehyde 3-phosphate + NAD(+) + phosphate  (intracellular)
   Genes: AMED_2798
   KEGG R01061

3. D-glyceraldehyde-3-phosphate aldose-ketose-isomerase, EC 5.3.1.1
   glycerone phosphate ⇌ D-glyceraldehyde 3-phosphate  (intracellular)
   Genes: AMED_2800 or MetaCyc_GCZN_2796_MONOMER
   KEGG R01015

4. D-glyceraldehyde-3-phosphate:NADP+ oxidoreductase (phosphorylating), EC 1.2.1.13, 1.2.1.59
   H(+) + 3-phosphonato-D-glyceroyl phosphate(4-) + NADPH ⇌ NADP(+) + D-glyceraldehyde 3-phosphate + phosphate  (intracellular)
   Genes: AMED_2798 or MetaCyc_GCZN_2794_MONOMER
   KEGG R01063

5. D-glyceraldehyde-3-phosphate:ferredoxin oxidoreductase, EC 1.2.7.5, 1.2.7.6
   2 H(+) + 3-phospho-D-glycerate + 2 reduced ferredoxin ⇌ 2 oxidized ferredoxin + H2O + D-glyceraldehyde 3-phosphate  (intracellular)
   KEGG R07159

6. D-glyceraldehyde 3-phosphate:NADP+ oxidoreductase, EC 1.2.1.9
   H2O + NADP(+) + D-glyceraldehyde 3-phosphate ⇌ 2 H(+) + 3-phospho-D-glycerate + NADPH  (intracellular)
   Genes: MetaCyc_GCZN_2794_MONOMER
   KEGG R01058

7. 2-Phospho-D-glycerate 2,3-phosphomutase, EC 5.4.2.1, 5.4.2.4
   3-phospho-D-glycerate ⇌ 2-phospho-D-glycerate  (intracellular)
   Genes: AMED_0182 or AMED_0456 or AMED_5518 or AMED_6098 or AMED_6693 or AMED_7967 or AMED_8687 or MetaCyc_GCZN_183_MONOMER or MetaCyc_GCZN_463_MONOMER or MetaCyc_GCZN_4609_MONOMER or MetaCyc_GCZN_5485_MONOMER or MetaCyc_GCZN_5839_MONOMER or MetaCyc_GCZN_6050_MONOMER or MetaCyc_GCZN_6636_MONOMER or MetaCyc_GCZN_7899_MONOMER or MetaCyc_GCZN_8615_MONOMER
   KEGG R01518

8. 2-phospho-D-glycerate hydro-lyase (phosphoenolpyruvate-forming), EC 4.2.1.11
   H2O + phosphoenolpyruvate ⇌ 2-phospho-D-glycerate  (intracellular)
   Genes: AMED_8143 or AMED_8200 or MetaCyc_GCZN_8071_MONOMER or MetaCyc_GCZN_8126_MONOMER
   KEGG R00658

9. ATP:3-phospho-D-glycerate 1-phosphotransferase, EC 2.7.2.3
   3-phosphonato-D-glyceroyl phosphate(4-) + ADP ⇌ 3-phospho-D-glycerate + ATP  (intracellular)
   Genes: AMED_2799 or MetaCyc_GCZN_2795_MONOMER
   KEGG R01512

10. pyruvate:ferredoxin 2-oxidoreductase (CoA-acetylating), EC 1.2.7.-, 1.2.7.1
   H(+) + CO(2) + reduced ferredoxin + acetyl-CoA(4-) ⇌ CoA + oxidized ferredoxin + pyruvate  (intracellular)
   Genes: AMED_0920 or AMED_1985 or AMED_2095 or AMED_2113 or AMED_2169 or AMED_6934 or AMED_7569 or AMED_7570 or AMED_7571 or AMED_9216 or AMED_9217 or AMED_9218
   KEGG R01196

11. pyruvate:thiamin diphosphate acetaldehydetransferase (decarboxylating), EC 1.2.4.1, 2.2.1.6, 4.1.1.1
   H(+) + H(+) + pyruvate + Thiamine diphosphate ⇌ CO(2) + 2-Hydroxyethyl-ThPP  (intracellular)
   Genes: AMED_1985 or AMED_2113 or AMED_7570 or AMED_7571 or AMED_9216 or AMED_9217 or AMED_0339 or AMED_1685 or AMED_1686 or AMED_2621 or AMED_3018 or AMED_4571 or AMED_7860 or AMED_7884 or AMED_0920 or AMED_2095 or AMED_2169 or AMED_6934 or AMED_7569 or AMED_9218 or MetaCyc_GCZN_348_MONOMER or MetaCyc_GCZN_1990_MONOMER or MetaCyc_GCZN_2116_MONOMER or MetaCyc_GCZN_3295_MONOMER or MetaCyc_GCZN_4503_MONOMER or MetaCyc_GCZN_6511_MONOMER or MetaCyc_GCZN_7166_MONOMER or MetaCyc_GCZN_7168_MONOMER or MetaCyc_GCZN_7508_MONOMER or MetaCyc_GCZN_7509_MONOMER or MetaCyc_GCZN_9143_MONOMER or MetaCyc_GCZN_9144_MONOMER
   KEGG R00014

12. R03270, EC 1.2.4.1
   H(+) + [Dihydrolipoyllysine-residue acetyltransferase] S-acetyldihydrolipoyllysine + Thiamine diphosphate ⇌ 2-Hydroxyethyl-ThPP + Enzyme N6-(lipoyl)lysine  (intracellular)
   Genes: AMED_1985 or AMED_2113 or AMED_7570 or AMED_7571 or AMED_9216 or AMED_9217 or AMED_0920 or AMED_2095 or AMED_2169 or AMED_6934 or AMED_7569 or AMED_9218
   KEGG R03270

13. enzyme N6-(dihydrolipoyl)lysine:NAD+ oxidoreductase, EC 1.8.1.4
   H(+) + NADH(2-) + Enzyme N6-(lipoyl)lysine ⇌ dihydrolipoylprotein + NAD(+)  (intracellular)
   Genes: AMED_0920 or AMED_2095 or AMED_2169 or AMED_6934 or AMED_0540 or AMED_0541 or AMED_2168 or AMED_7122 or AMED_1985 or AMED_2113 or AMED_7569 or AMED_7570 or AMED_7571 or AMED_9216 or AMED_9217 or AMED_9218
   KEGG R07618

14. acetyl-CoA:enzyme N6-(dihydrolipoyl)lysine S-acetyltransferase, EC 2.3.1.12
   dihydrolipoylprotein + acetyl-CoA(4-) ⇌ CoA + [Dihydrolipoyllysine-residue acetyltransferase] S-acetyldihydrolipoyllysine  (intracellular)
   Genes: AMED_7569 or AMED_9218 or AMED_0920 or AMED_1985 or AMED_2095 or AMED_2113 or AMED_2169 or AMED_6934 or AMED_7570 or AMED_7571 or AMED_9216 or AMED_9217
   KEGG R02569

15. Acetaldehyde:NAD+ oxidoreductase, EC 1.17.1.4, 1.2.1.18, 1.2.1.19, 1.2.1.21, 1.2.1.22, 1.2.1.24, 1.2.1.28, 1.2.1.3, 1.2.1.31, 1.2.1.32, 1.2.1.36, 1.2.1.39, 1.2.1.41, 1.2.1.46, 1.2.1.47, 1.2.1.48, 1.2.1.5, 1.2.1.69, 1.2.1.8, 1.5.1.12
   H2O + acetaldehyde + NAD(+) ⇌ 2 H(+) + NADH(2-) + acetate  (intracellular)
   Genes: AMED_0881 or AMED_3833 or MetaCyc_GCZN_73_MONOMER or MetaCyc_GCZN_787_MONOMER or MetaCyc_GCZN_888_MONOMER or MetaCyc_GCZN_889_MONOMER or MetaCyc_GCZN_1199_MONOMER or MetaCyc_GCZN_1409_MONOMER or MetaCyc_GCZN_3262_MONOMER or MetaCyc_GCZN_3815_MONOMER or MetaCyc_GCZN_4197_MONOMER or MetaCyc_GCZN_5777_MONOMER or MetaCyc_GCZN_5922_MONOMER or MetaCyc_GCZN_6509_MONOMER or MetaCyc_GCZN_6791_MONOMER or MetaCyc_GCZN_7151_MONOMER or MetaCyc_GCZN_8979_MONOMER
   KEGG R00710

16. Acetate:CoA ligase (AMP-forming), EC 6.2.1.1
   diphosphate(3-) + AMP + acetyl-CoA(4-) ⇌ CoA + acetate + ATP  (intracellular)
   Genes: AMED_4996 or AMED_5340 or AMED_8817 or MetaCyc_GCZN_2416_MONOMER or MetaCyc_GCZN_3347_MONOMER or MetaCyc_GCZN_4965_MONOMER or MetaCyc_GCZN_5310_MONOMER or MetaCyc_GCZN_8744_MONOMER
   KEGG R00235

17. Acetaldehyde:NADP+ oxidoreductase, EC 1.2.1.3, 1.2.1.4, 1.2.1.5
   H2O + NADP(+) + acetaldehyde ⇌ 2 H(+) + acetate + NADPH  (intracellular)
   Genes: AMED_0881 or AMED_3833 or MetaCyc_GCZN_4197_MONOMER
   KEGG R00711

18. Acetate:CoA ligase (ADP-forming), EC 6.2.1.13
   CoA + acetate + ATP ⇌ acetyl-CoA(4-) + ADP + phosphate  (intracellular)
   Genes: AMED_4996 or AMED_5340 or AMED_8817 or MetaCyc_GCZN_2416_MONOMER or MetaCyc_GCZN_3347_MONOMER or MetaCyc_GCZN_4965_MONOMER or MetaCyc_GCZN_5310_MONOMER or MetaCyc_GCZN_8744_MONOMER
   KEGG R00229

19. ethanol:NAD+ oxidoreductase, EC 1.1.1.1, 1.1.1.6, 1.1.1.71, 1.1.1.78
   H(+) + NADH(2-) + acetaldehyde ⇌ ethanol + NAD(+)  (intracellular)
   Genes: AMED_3450 or AMED_3504 or AMED_4330 or AMED_6206 or AMED_7375 or AMED_8391 or MetaCyc_GCZN_451_MONOMER or MetaCyc_GCZN_878_MONOMER or MetaCyc_GCZN_3383_MONOMER or MetaCyc_GCZN_3437_MONOMER or MetaCyc_GCZN_3493_MONOMER or MetaCyc_GCZN_3976_MONOMER or MetaCyc_GCZN_4306_MONOMER or MetaCyc_GCZN_7314_MONOMER or MetaCyc_GCZN_8318_MONOMER
   KEGG R00754

20. Ethanol:NADP+ oxidoreductase, EC 1.1.1.1, 1.1.1.184, 1.1.1.191, 1.1.1.2, 1.1.1.21, 1.1.1.215, 1.1.1.263, 1.1.1.265, 1.1.1.283, 1.1.1.71, 1.1.1.72, 1.1.1.79, 1.1.1.91
   H(+) + NADPH + acetaldehyde ⇌ ethanol + NADP(+)  (intracellular)
   Genes: AMED_3450 or AMED_3504 or AMED_4330 or AMED_6206 or AMED_7375 or AMED_8391
   KEGG R00746

21. ethanol:cytochrome c oxidoreductase, EC 1.1.2.8
   2 H(+) + 2 ferrocytochrome c + acetaldehyde ⇌ 2 ferricytochrome c + ethanol  (intracellular)
   Genes: AMED_3450 or AMED_3504 or AMED_4330 or AMED_6206 or AMED_7375 or AMED_8391
   KEGG R05198

22. ethanol:cytochrome c oxidoreductase, EC 1.1.2.7
   2 H(+) + 2 a reduced cytochrome cL + acetaldehyde ⇌ ethanol + 2 Cytochrome cL  (intracellular)
   Genes: AMED_3450 or AMED_3504 or AMED_4330 or AMED_6206 or AMED_7375 or AMED_8391
   KEGG R09127

23. (S)-Lactate:NAD+ oxidoreductase, EC 1.1.1.27
   H(+) + NADH(2-) + pyruvate ⇌ (S)-lactate + NAD(+)  (intracellular)
   Genes: AMED_2112 or MetaCyc_GCZN_252_MONOMER or MetaCyc_GCZN_2115_MONOMER
   KEGG R00703

24. GTP:oxaloacetate carboxy-lyase (adding GTP;phosphoenolpyruvate-forming), EC 4.1.1.32
   H(+) + oxaloacetate + GTP ⇌ CO(2) + GDP(2-) + phosphoenolpyruvate  (intracellular)
   Genes: AMED_9253 or MetaCyc_GCZN_9179_MONOMER
   KEGG R00431

25. ITP:oxaloacetate carboxy-lyase (adding ITP; phosphoenolpyruvate-forming), EC 4.1.1.32, 4.1.1.49
   H(+) + CO(2) + phosphoenolpyruvate + IDP ⇌ ITP(3-) + oxaloacetate  (intracellular)
   Genes: AMED_9253
   KEGG R00726

26. ATP:oxaloacetate carboxy-lyase (transphosphorylating;phosphoenolpyruvate-forming), EC 4.1.1.49
   CO(2) + ADP + phosphoenolpyruvate ⇌ ATP + oxaloacetate  (intracellular)
   Genes: AMED_9253 or MetaCyc_GCZN_9179_MONOMER
   KEGG R00341

27. ATP:pyruvate 2-O-phosphotransferase, EC 2.7.1.40
   pyruvate + ATP ⇌ H(+) + ADP + phosphoenolpyruvate  (intracellular)
   Genes: AMED_2469 or AMED_6714 or AMED_5423 or MetaCyc_GCZN_2466_MONOMER
   KEGG R00200

28. ATP:D-fructose-6-phosphate 1-phosphotransferase, EC 2.7.1.11
   H(+) + D-fructofuranose 1,6-bisphosphate(4-) + ADP ⇌ ATP + beta-D-fructofuranose 6-phosphate(2-)  (intracellular)
   Genes: AMED_2460 or AMED_8059 or MetaCyc_GCZN_2457_MONOMER
   KEGG R00756, R04779

29. D-Fructose-1,6-bisphosphate 1-phosphohydrolase, EC 3.1.3.11
   H2O + D-fructofuranose 1,6-bisphosphate(4-) ⇌ beta-D-fructofuranose 6-phosphate(2-) + phosphate  (intracellular)
   Genes: AMED_8059 or AMED_2460 or MetaCyc_GCZN_7989_MONOMER
   KEGG R00762, R04780

30. alpha-D-Glucose 6-phosphate ketol-isomerase, EC 5.3.1.9
   beta-D-fructofuranose 6-phosphate(2-) ⇌ alpha-D-glucose 6-phosphate(2-)  (intracellular)
   Genes: AMED_2807 or MetaCyc_GCZN_2803_MONOMER
   KEGG R02740

31. Protein-N(pai)-phosphohistidine:sugar N(pai)-phosphotransferase, EC 2.7.1.69
   2 H(+) + alpha-D-glucose 6-phosphate(2-) + Protein histidine ⇌ D-glucopyranose + Protein N(pi)-phospho-L-histidine  (intracellular)
   Genes: AMED_2728
   KEGG R02738

32. Protein-N(pai)-phosphohistidine:sugar N(pai)-phosphotransferase, EC 2.7.1.69
   2 H(+) + arbutin 6-phosphate + Protein histidine ⇌ hydroquinone O-beta-D-glucopyranoside + Protein N(pi)-phospho-L-histidine  (intracellular)
   Genes: AMED_2728
   KEGG R05132

33. Protein-N(pai)-phosphohistidine:sugar N(pai)-phosphotransferase, EC 2.7.1.69
   2 H(+) + salicin-6-phosphate + Protein histidine ⇌ salicin + Protein N(pi)-phospho-L-histidine  (intracellular)
   Genes: AMED_2728
   KEGG R04394

34. alpha-D-Glucose 6-phosphate ketol-isomerase, EC 5.1.3.15, 5.3.1.9
   alpha-D-glucose 6-phosphate(2-) ⇌ beta-D-glucose 6-phosphate(2-)  (intracellular)
   Genes: AMED_2807
   KEGG R02739

35. D-glucose-6-phosphate aldose-ketose-isomerase, EC 5.3.1.9
   beta-D-fructofuranose 6-phosphate(2-) ⇌ beta-D-glucose 6-phosphate(2-)  (intracellular)
   Genes: AMED_2807 or MetaCyc_GCZN_2803_MONOMER
   KEGG R00771, R03321

36. ATP:beta-D-glucose 6-phosphotransferase, EC 2.7.1.1, 2.7.1.2
   H(+) + beta-D-glucose 6-phosphate(2-) + ADP ⇌ beta-D-glucose + ATP  (intracellular)
   Genes: AMED_2451 or AMED_3421 or AMED_7041 or AMED_2602 or MetaCyc_GCZN_2448_MONOMER or MetaCyc_GCZN_3408_MONOMER or MetaCyc_GCZN_3955_MONOMER or MetaCyc_GCZN_6982_MONOMER
   KEGG R01600

37. D-glucose 1-epimerase, EC 5.1.3.3
   beta-D-glucose ⇌ alpha-D-glucose  (intracellular)
   Genes: AMED_3363 or MetaCyc_GCZN_3350_MONOMER or MetaCyc_GCZN_8361_MONOMER
   KEGG R01602

38. ATP:alpha-D-glucose 6-phosphotransferase, EC 2.7.1.1, 2.7.1.2
   H(+) + alpha-D-glucose 6-phosphate(2-) + ADP ⇌ ATP + alpha-D-glucose  (intracellular)
   Genes: AMED_2451 or AMED_3421 or AMED_7041 or AMED_2602
   KEGG R01786

39. Polyphosphate:D-glucose 6-phosphotransferase, EC 2.7.1.63
   an oligophosphate + alpha-D-glucose ⇌ an oligophosphate + alpha-D-glucose 6-phosphate(2-)  (intracellular)
   Genes: AMED_2602 or AMED_2451 or AMED_3421 or AMED_7041
   KEGG R02189

40. Polyphosphate:D-glucose 6-phosphotransferase, EC 2.7.1.63
   beta-D-glucose + an oligophosphate ⇌ an oligophosphate + beta-D-glucose 6-phosphate(2-)  (intracellular)
   Genes: AMED_2602 or AMED_2451 or AMED_3421 or AMED_7041
   KEGG R02187

41. Arbutin 6-phosphate glucohydrolase, EC 3.2.1.86
   H2O + arbutin 6-phosphate ⇌ hydroquinone + beta-D-glucose 6-phosphate(2-)  (intracellular)
   Genes: AMED_1157 or AMED_1342 or MetaCyc_GCZN_1161_MONOMER or MetaCyc_GCZN_1350_MONOMER
   KEGG R05133

42. Salicin 6-phosphate glucohydrolase, EC 3.2.1.86
   H2O + salicin-6-phosphate ⇌ salicyl alcohol + beta-D-glucose 6-phosphate(2-)  (intracellular)
   Genes: AMED_1157 or AMED_1342 or MetaCyc_GCZN_1161_MONOMER or MetaCyc_GCZN_1350_MONOMER
   KEGG R05134

43. ADP:D-glucose 6-phosphotransferase, EC 2.7.1.147
   H(+) + AMP + beta-D-glucose 6-phosphate(2-) ⇌ beta-D-glucose + ADP  (intracellular)
   Genes: AMED_2451 or AMED_2602 or AMED_3421 or AMED_7041
   KEGG R09086

44. alpha-D-Glucose 6-phosphate phosphohydrolase, EC 3.1.3.9
   H2O + alpha-D-glucose 6-phosphate(2-) ⇌ phosphate + alpha-D-glucose  (intracellular)
   Genes: AMED_2451 or AMED_2602 or AMED_3421 or AMED_7041
   KEGG R01788

45. ADP:D-glucose 6-phosphotransferase, EC 2.7.1.147
   H(+) + AMP + alpha-D-glucose 6-phosphate(2-) ⇌ ADP + alpha-D-glucose  (intracellular)
   Genes: AMED_2451 or AMED_2602 or AMED_3421 or AMED_7041
   KEGG R09085

46. alpha-D-Glucose 1-phosphate 1,6-phosphomutase, EC 5.4.2.10, 5.4.2.2, 5.4.2.5, 5.4.2.6, 5.4.2.8
   alpha-D-glucose 6-phosphate(2-) ⇌ alpha-D-glucose 1-phosphate(2-)  (intracellular)
   Genes: MetaCyc_GCZN_914_MONOMER
   KEGG R00959

47. ADP:D-fructose-6-phosphate 1-phosphotransferase, EC 2.7.1.146
   H(+) + AMP + D-fructofuranose 1,6-bisphosphate(4-) ⇌ ADP + beta-D-fructofuranose 6-phosphate(2-)  (intracellular)
   Genes: AMED_2460 or AMED_8059
   KEGG R05805, R09084

Genes: AMED_3923, AMED_9110, MetaCyc_GCZN_3905_MONOMER, MetaCyc_GCZN_7187_MONOMER, MetaCyc_GCZN_9036_MONOMER, AMED_0881, AMED_3833, MetaCyc_GCZN_73_MONOMER, MetaCyc_GCZN_787_MONOMER, MetaCyc_GCZN_888_MONOMER, MetaCyc_GCZN_889_MONOMER, MetaCyc_GCZN_1199_MONOMER, MetaCyc_GCZN_1409_MONOMER, MetaCyc_GCZN_3262_MONOMER, MetaCyc_GCZN_3815_MONOMER, MetaCyc_GCZN_4197_MONOMER, MetaCyc_GCZN_5777_MONOMER, MetaCyc_GCZN_5922_MONOMER, MetaCyc_GCZN_6509_MONOMER, MetaCyc_GCZN_6791_MONOMER, MetaCyc_GCZN_7151_MONOMER, MetaCyc_GCZN_8979_MONOMER, AMED_3450, AMED_3504, AMED_4330, AMED_6206, AMED_7375, AMED_8391, MetaCyc_GCZN_451_MONOMER, MetaCyc_GCZN_878_MONOMER, MetaCyc_GCZN_3383_MONOMER, MetaCyc_GCZN_3437_MONOMER, MetaCyc_GCZN_3493_MONOMER, MetaCyc_GCZN_3976_MONOMER, MetaCyc_GCZN_4306_MONOMER, MetaCyc_GCZN_7314_MONOMER, MetaCyc_GCZN_8318_MONOMER, AMED_1985, AMED_2113, AMED_7570, AMED_7571, AMED_9216, AMED_9217, AMED_0339, AMED_1685, AMED_1686, AMED_2621, AMED_3018, AMED_4571, AMED_7860, AMED_7884, AMED_0920, AMED_2095, AMED_2169, AMED_6934, AMED_7569, AMED_9218, MetaCyc_GCZN_348_MONOMER, MetaCyc_GCZN_1990_MONOMER, MetaCyc_GCZN_2116_MONOMER, MetaCyc_GCZN_3295_MONOMER, MetaCyc_GCZN_4503_MONOMER, MetaCyc_GCZN_6511_MONOMER, MetaCyc_GCZN_7166_MONOMER, MetaCyc_GCZN_7168_MONOMER, MetaCyc_GCZN_7508_MONOMER, MetaCyc_GCZN_7509_MONOMER, MetaCyc_GCZN_9143_MONOMER, MetaCyc_GCZN_9144_MONOMER, AMED_2469, AMED_6714, AMED_5423, MetaCyc_GCZN_2466_MONOMER, AMED_8143, AMED_8200, MetaCyc_GCZN_8071_MONOMER, MetaCyc_GCZN_8126_MONOMER, AMED_0182, AMED_0456, AMED_5518, AMED_6098, AMED_6693, AMED_7967, AMED_8687, MetaCyc_GCZN_183_MONOMER, MetaCyc_GCZN_463_MONOMER, MetaCyc_GCZN_4609_MONOMER, MetaCyc_GCZN_5485_MONOMER, MetaCyc_GCZN_5839_MONOMER, MetaCyc_GCZN_6050_MONOMER, MetaCyc_GCZN_6636_MONOMER, MetaCyc_GCZN_7899_MONOMER, MetaCyc_GCZN_8615_MONOMER, AMED_2798, AMED_2800, MetaCyc_GCZN_2796_MONOMER, AMED_2460, AMED_8059, MetaCyc_GCZN_2457_MONOMER, MetaCyc_GCZN_7989_MONOMER, AMED_2728, AMED_2807, MetaCyc_GCZN_2803_MONOMER, AMED_2451, AMED_3421, AMED_7041, AMED_2602, MetaCyc_GCZN_2448_MONOMER, MetaCyc_GCZN_3408_MONOMER, MetaCyc_GCZN_3955_MONOMER, MetaCyc_GCZN_6982_MONOMER, AMED_3363, MetaCyc_GCZN_3350_MONOMER, MetaCyc_GCZN_8361_MONOMER, AMED_0540, AMED_0541, AMED_2168, AMED_7122, AMED_2799, MetaCyc_GCZN_2795_MONOMER, AMED_1157, AMED_1342, MetaCyc_GCZN_1161_MONOMER, MetaCyc_GCZN_1350_MONOMER, AMED_9253, MetaCyc_GCZN_9179_MONOMER, AMED_4996, AMED_5340, AMED_8817, MetaCyc_GCZN_2416_MONOMER, MetaCyc_GCZN_3347_MONOMER, MetaCyc_GCZN_4965_MONOMER, MetaCyc_GCZN_5310_MONOMER, MetaCyc_GCZN_8744_MONOMER, AMED_2112, MetaCyc_GCZN_252_MONOMER, MetaCyc_GCZN_2115_MONOMER, MetaCyc_GCZN_2794_MONOMER, MetaCyc_GCZN_914_MONOMER